filtered-Reactions.tbl (DriesClose/Validation-PaRMMoSaHN): mycolyl-arabinogalactan-peptidoglycan complex biosynthesis
Organism: an organism or community that the file does not name
4 reactions and 3 genes.

1. UDPglucose 4-epimerase (rxn00214_c0), EC 5.1.3.2
   UDP-glucose <-> UDP-galactose  (cytosol)
   Genes: MAHDIM_11410
   MetaNetX MNXR105057

2. UDP-D-galactopyranose furanomutase (rxn00358_c0), EC 5.4.99.9
   UDP-galactose <-> UDP-D-galacto-1,4-furanose  (cytosol)
   Genes: MAHDIM_01715
   KEGG R00505; MetaNetX MNXR105058

3. UDP-N-acetyl-D-glucosamine 4-epimerase (rxn00295_c0), EC 5.1.3.2
   UDP-N-acetylglucosamine <-> UDP-N-acetyl-D-galactosamine  (cytosol)
   Genes: MAHDIM_01670 or MAHDIM_11410
   KEGG R00418; MetaNetX MNXR105027

4. dTDPglucose 4-epimerase (rxn02138_c0), EC 5.1.3.2
   dTDPglucose <-> dTDP-galactose  (cytosol)
   Genes: MAHDIM_11410
   KEGG R02984; MetaNetX MNXR107867